Chloroalkane and chloroalkene degradation in Corynebacterium pseudotuberculosis 42/02-A
Subsystem of Path2Models BMID000000142096, a genome-scale metabolic model of Corynebacterium pseudotuberculosis 42/02-A. It holds 2 reactions and 1 gene.
The model assigns no subsystems; reactions are grouped by the KEGG pathway of their KEGG reaction, so a group may be only a fragment of its pathway. Arrows are two-way because the pipeline did not curate directions.

1. trans-3-Chloro-2-propene-1-ol:NAD+ oxidoreductase, EC 1.1.1.1
   H(+) + NADH(2-) + trans-3-Chloroallyl aldehyde ⇌ 3-chloroprop-2-en-1-ol + NAD(+)  (intracellular)
   Genes: Cp4202_1884

2. cis-3-chloro-2-propene-1-ol:NAD+ oxidoreductase, EC 1.1.1.1
   H(+) + NADH(2-) + cis-3-Chloroallyl aldehyde ⇌ cis-3-chloroprop-2-en-1-ol + NAD(+)  (intracellular)
   Genes: Cp4202_1884